Alanine, aspartate and glutamate metabolism in Salmonella enteritidis PT4 (strain P125109)
Subsystem of Path2Models BMID000000140322, a genome-scale metabolic model of Salmonella enteritidis PT4 (strain P125109). It holds 32 reactions and 60 genes.
The model assigns no subsystems; reactions are grouped by the KEGG pathway of their KEGG reaction, so a group may be only a fragment of its pathway. Arrows are two-way because the pipeline did not curate directions.

1. 5-phosphoribosylamine:diphosphate phospho-alpha-D-ribosyltransferase (glutamate-amidating), EC 2.4.2.14
   H2O + L-glutamine zwitterion + 5-phosphoribosyl diphosphate <-> diphosphate(3-) + 5-phosphonato-D-ribosylaminium(1-) + L-glutamate  (intracellular)
   Genes: SEN2344 or MetaCyc_GH9O_607_MONOMER

2. hydrogen-carbonate:L-glutamine amido-ligase (ADP-forming, carbamate-phosphorylating), EC 6.3.5.5
   H2O + 2 ATP + L-glutamine zwitterion + bicarbonate <-> 2 H(+) + carbamoyl phosphate(2-) + 2 ADP + L-glutamate + phosphate  (intracellular)
   Genes: SEN0066 or SEN0067 or MetaCyc_GH9O_81_MONOMER or MetaCyc_GH9O_82_MONOMER

3. carbamoyl-phosphate:L-aspartate carbamoyltransferase, EC 2.1.3.2
   H(+) + N-carbamoyl-L-aspartate(2-) + phosphate <-> carbamoyl phosphate(2-) + L-aspartate(1-)  (intracellular)
   Genes: SEN4210 or SEN4211 or MetaCyc_GH9O_5602_MONOMER or MetaCyc_GH9O_5603_MONOMER

4. IMP:L-aspartate ligase (GDP-forming), EC 6.3.4.4
   H(+) + IMP(2-) + L-aspartate(1-) + GTP <-> 2 H(+) + GDP(2-) + N(6)-(1,2-dicarboxylatoethyl)-AMP(4-) + phosphate  (intracellular)
   Genes: SEN4132 or MetaCyc_GH9O_5488_MONOMER

5. N6-(1,2-dicarboxyethyl)AMP AMP-lyase (fumarate-forming), EC 4.3.2.2
   AMP + fumarate(2-) <-> N(6)-(1,2-dicarboxylatoethyl)-AMP(4-)  (intracellular)
   Genes: SEN1817 or MetaCyc_GH9O_2279_MONOMER

6. L-aspartate:ammonia ligase (AMP-forming), EC 6.3.1.1, 6.3.5.4
   H(+) + diphosphate(3-) + AMP + L-asparagine zwitterion <-> NH4(+) + ATP + L-aspartate(1-)  (intracellular)
   Genes: SEN3691 or SEN0644 or SEN1749 or SEN2949 or SEN3421 or MetaCyc_GH9O_2859_MONOMER or MetaCyc_GH9O_4811_MONOMER

7. L-aspartate:L-glutamine amido-ligase (AMP-forming), EC 6.3.5.4
   H2O + ATP + L-glutamine zwitterion + L-aspartate(1-) <-> H(+) + diphosphate(3-) + AMP + L-asparagine zwitterion + L-glutamate  (intracellular)
   Genes: SEN0644 or SEN1749 or SEN2949 or SEN3421 or SEN3691 or SEN3163 or SEN3164 or MetaCyc_GH9O_2859_MONOMER or MetaCyc_GH9O_4811_MONOMER

8. L-Asparagine amidohydrolase, EC 3.5.1.1, 3.5.1.38, 3.5.5.4
   NH4(+) + L-aspartate(1-) <-> L-asparagine zwitterion + H2O  (intracellular)
   Genes: SEN1749 or SEN2949 or SEN3421 or SEN0644 or SEN3691 or MetaCyc_GH9O_2047_MONOMER or MetaCyc_GH9O_2647_MONOMER or MetaCyc_GH9O_3861_MONOMER

9. L-Aspartate:2-oxoglutarate aminotransferase, EC 2.6.1.1
   oxaloacetate + L-glutamate <-> 2-oxoglutarate + L-aspartate(1-)  (intracellular)
   Genes: SEN0902 or SEN2313 or MetaCyc_GH9O_5222_MONOMER

10. L-Alanine:2-oxoglutarate aminotransferase, EC 2.6.1.2
   pyruvate + L-glutamate <-> 2-oxoglutarate + L-alanine zwitterion  (intracellular)
   Genes: SEN2313 or SEN0902

11. L-Glutamate:NADP+ oxidoreductase (transaminating), EC 1.4.1.13
   H(+) + 2-oxoglutarate + L-glutamine zwitterion + NADPH <-> NADP(+) + 2 L-glutamate  (intracellular)
   Genes: SEN3163 or SEN3164 or SEN0902 or SEN1242 or SEN1744 or SEN0644 or MetaCyc_GH9O_4143_MONOMER or MetaCyc_GH9O_4144_MONOMER

12. L-glutamate:NAD+ oxidoreductase (transaminating), EC 1.4.1.14
   H(+) + NADH(2-) + 2-oxoglutarate + L-glutamine zwitterion <-> NAD(+) + 2 L-glutamate  (intracellular)
   Genes: SEN3163 or SEN3164 or SEN0902 or SEN1242 or SEN1744 or SEN0644 or MetaCyc_GH9O_4143_MONOMER or MetaCyc_GH9O_4144_MONOMER

13. L-glutamate:NAD+ oxidoreductase (deaminating), EC 1.4.1.2, 1.4.1.3, 1.4.1.4
   H2O + NAD(+) + L-glutamate <-> H(+) + NADH(2-) + NH4(+) + 2-oxoglutarate  (intracellular)
   Genes: SEN1242 or SEN1744 or SEN0902 or SEN3163 or SEN3164 or MetaCyc_GH9O_2041_MONOMER

14. L-Glutamate:NADP+ oxidoreductase (deaminating), EC 1.4.1.13, 1.4.1.2, 1.4.1.3, 1.4.1.4
   H2O + NADP(+) + L-glutamate <-> H(+) + NH4(+) + 2-oxoglutarate + NADPH  (intracellular)
   Genes: SEN1242 or SEN1744 or SEN0902 or SEN3163 or SEN3164 or MetaCyc_GH9O_2041_MONOMER or MetaCyc_GH9O_4143_MONOMER or MetaCyc_GH9O_4144_MONOMER

15. 4-aminobutanoate:2-oxoglutarate aminotransferase, EC 2.6.1.19
   4-oxobutanoate + L-glutamate <-> 4-aminobutanoate + 2-oxoglutarate  (intracellular)
   Genes: SEN2636 or MetaCyc_GH9O_3460_MONOMER

16. 4-aminobutyrate transaminase (pyruvate dependent), EC 2.6.1.-, 2.6.1.96
   4-oxobutanoate + L-alanine zwitterion <-> 4-aminobutanoate + pyruvate  (intracellular)
   Genes: SEN2636

17. L-Alanine:glyoxylate aminotransferase, EC 2.6.1.44
   pyruvate + glycine <-> L-alanine zwitterion + glyoxylate  (intracellular)
   Genes: SEN2313

18. L-Alanine:NAD+ oxidoreductase (deaminating), EC 1.4.1.1
   H2O + L-alanine zwitterion + NAD(+) <-> H(+) + NADH(2-) + NH4(+) + pyruvate  (intracellular)
   Genes: SEN2313

19. Succinate-semialdehyde:NAD+ oxidoreductase, EC 1.2.1.16, 1.2.1.24
   2 H(+) + NADH(2-) + succinate(2-) <-> 4-oxobutanoate + H2O + NAD(+)  (intracellular)
   Genes: SEN2635 or SEN4280

20. (S)-1-pyrroline-5-carboxylate:NAD+ oxidoreductase, EC 1.5.1.-, 1.5.1.12
   2 H2O + (S)-1-pyrroline-5-carboxylate + NAD(+) <-> H(+) + NADH(2-) + L-glutamate  (intracellular)
   Genes: SEN0986A

21. L-Glutamate:ammonia ligase (ADP-forming), EC 6.3.1.2
   H(+) + L-glutamine zwitterion + ADP + phosphate <-> NH4(+) + ATP + L-glutamate  (intracellular)
   Genes: SEN3795 or SEN1526 or MetaCyc_GH9O_4960_MONOMER

22. L-Glutamine amidohydrolase, EC 1.4.1.13, 1.4.7.1, 3.5.1.2, 3.5.1.38, 4.3.3.6, 6.3.5.4, 6.3.5.5
   H2O + L-glutamine zwitterion <-> NH4(+) + L-glutamate  (intracellular)
   Genes: SEN1526 or SEN3795 or MetaCyc_GH9O_81_MONOMER or MetaCyc_GH9O_82_MONOMER or MetaCyc_GH9O_1776_MONOMER or MetaCyc_GH9O_2859_MONOMER or MetaCyc_GH9O_4143_MONOMER or MetaCyc_GH9O_4144_MONOMER or MetaCyc_GH9O_4811_MONOMER

23. (S)-1-pyrroline-5-carboxylate:NADP+ oxidoreductase, EC 1.5.1.12
   2 H2O + (S)-1-pyrroline-5-carboxylate + NADP(+) <-> H(+) + NADPH + L-glutamate  (intracellular)
   Genes: SEN0986A or MetaCyc_GH9O_2420_MONOMER

24. L-glutamine:D-fructose-6-phosphate isomerase (deaminating), EC 2.6.1.16
   L-glutamine zwitterion + beta-D-fructofuranose 6-phosphate(2-) <-> 2-ammonio-2-deoxy-D-glucopyranose 6-phosphate(1-) + L-glutamate  (intracellular)
   Genes: SEN3675 or SEN0648 or SEN1828 or MetaCyc_GH9O_4792_MONOMER

25. L-Aspartic acid:oxygen oxidoreductase (deaminating), EC 1.4.3.15, 1.4.3.16, 1.4.3.2
   H2O + dioxygen + L-aspartate(1-) <-> NH4(+) + hydrogen peroxide + oxaloacetate  (intracellular)
   Genes: SEN2568

26. L-Aspartate ammonia-lyase, EC 3.5.1.38, 4.3.1.1
   NH4(+) + fumarate(2-) <-> L-aspartate(1-)  (intracellular)
   Genes: SEN4096 or MetaCyc_GH9O_5444_MONOMER

27. aspartate racemase, EC 5.1.1.13
   D-aspartate(1-) <-> L-aspartate(1-)  (intracellular)
   Genes: SEN4271

28. L-Citrulline:L-aspartate ligase (AMP-forming), EC 6.3.4.5
   H(+) + diphosphate(3-) + AMP + (N(omega)-L-arginino)succinate(1-) <-> L-citrulline zwitterion + ATP + L-aspartate(1-)  (intracellular)
   Genes: SEN3124 or MetaCyc_GH9O_4092_MONOMER

29. L-alanine:oxaloacetate aminotransferase, EC 2.6.1.12
   pyruvate + L-aspartate(1-) <-> L-alanine zwitterion + oxaloacetate  (intracellular)
   Genes: SEN2313

30. Carbon-dioxide:ammonia ligase (ADP-forming,carbamate-phosphorylating), EC 6.3.4.16
   3 H(+) + carbamoyl phosphate(2-) + 2 ADP + phosphate <-> CO(2) + NH4(+) + H2O + 2 ATP  (intracellular)
   Genes: SEN0513 or SEN4217 or MetaCyc_GH9O_81_MONOMER or MetaCyc_GH9O_82_MONOMER

31. Succinate-semialdehyde:NADP+ oxidoreductase, EC 1.2.1.16, 1.2.1.79
   2 H(+) + succinate(2-) + NADPH <-> 4-oxobutanoate + H2O + NADP(+)  (intracellular)
   Genes: SEN2635 or SEN4280 or MetaCyc_GH9O_1777_MONOMER or MetaCyc_GH9O_3459_MONOMER

32. 2-(Nomega-L-arginino)succinate arginine-lyase (fumarate-forming), EC 4.3.2.1
   L-argininium(1+) + fumarate(2-) <-> (N(omega)-L-arginino)succinate(1-)  (intracellular)
   Genes: SEN3918 or MetaCyc_GH9O_5098_MONOMER

Genes: SEN2344, MetaCyc_GH9O_607_MONOMER, SEN1817, MetaCyc_GH9O_2279_MONOMER, SEN4132, MetaCyc_GH9O_5488_MONOMER, SEN0066, SEN0067, MetaCyc_GH9O_81_MONOMER, MetaCyc_GH9O_82_MONOMER, SEN4210, SEN4211, MetaCyc_GH9O_5602_MONOMER, MetaCyc_GH9O_5603_MONOMER, SEN3691, SEN0644, SEN1749, SEN2949, SEN3421, MetaCyc_GH9O_2859_MONOMER, MetaCyc_GH9O_4811_MONOMER, SEN3163, SEN3164, MetaCyc_GH9O_2047_MONOMER, MetaCyc_GH9O_2647_MONOMER, MetaCyc_GH9O_3861_MONOMER, SEN4271, SEN2568, SEN0902, SEN2313, MetaCyc_GH9O_5222_MONOMER, SEN3124, MetaCyc_GH9O_4092_MONOMER, SEN4096, MetaCyc_GH9O_5444_MONOMER, SEN3918, MetaCyc_GH9O_5098_MONOMER, SEN2635, SEN4280, MetaCyc_GH9O_1777_MONOMER, MetaCyc_GH9O_3459_MONOMER, SEN1242, SEN1744, MetaCyc_GH9O_4143_MONOMER, MetaCyc_GH9O_4144_MONOMER, MetaCyc_GH9O_2041_MONOMER, SEN2636, MetaCyc_GH9O_3460_MONOMER, SEN3795, SEN1526, MetaCyc_GH9O_4960_MONOMER, MetaCyc_GH9O_1776_MONOMER, SEN0986A, MetaCyc_GH9O_2420_MONOMER, SEN3675, SEN0648, SEN1828, MetaCyc_GH9O_4792_MONOMER, SEN0513, SEN4217